AGORA2 Streptococcus parasanguinis ATCC 903: Glycolysis/gluconeogenesis
Organism: Streptococcus parasanguinis ATCC 903
29 reactions and 34 genes.

reaction | equation | compartment | EC | gene rule | PMID
6-phospho-beta-glucosidase | H2O + Salicin 6-phosphate -> 2-(Hydroxymethyl)phenol + D-Glucose 6-phosphate | cytosol | 3.2.1.86 | g.3590.peg.664 | -
alpha-D-Glucose 6-phosphate ketol-isomerase | D-Glucose 6-phosphate <-> beta-D-glucose 6-phosphate | cytosol | 5.3.1.9 | g.3590.peg.164 | -
beta-D-Glucose 6-phosphate ketol-isomerase | beta-D-glucose 6-phosphate <-> D-Fructose 6-phosphate | cytosol | 5.3.1.9 | g.3590.peg.164 | -
Phosphofructokinase | ATP + D-Fructose 6-phosphate -> ADP + D-Fructose 1,6-bisphosphate + H+ | cytosol | 2.7.1.11 | 888048.3.94_22.peg | -
Fructose-Bisphosphate Aldolase | D-Fructose 1,6-bisphosphate <-> Dihydroxyacetone phosphate + Glyceraldehyde 3-phosphate | cytosol | 4.1.2.13 | 888048.3.1792_5.peg | -
Triose-Phosphate Isomerase | Dihydroxyacetone phosphate <-> Glyceraldehyde 3-phosphate | cytosol | 5.3.1.1 | 888048.3.801_45.peg | -
Glyceraldehyde-3-Phosphate Dehydrogenase | Glyceraldehyde 3-phosphate + NAD+ + phosphate <-> 3-Phospho-D-glyceroyl phosphate + H+ + NADH | cytosol | 1.2.1.12, 1.2.1.59 | 888048.3.1190_11.peg | -
Phosphoglycerate Kinase | 3-Phospho-D-glycerate + ATP <-> 3-Phospho-D-glyceroyl phosphate + ADP | cytosol | 2.7.2.3 | 888048.3.1188_30.peg | -
Fructose-Bisphosphatase | D-Fructose 1,6-bisphosphate + H2O -> D-Fructose 6-phosphate + phosphate | cytosol | 3.1.3.11 | 888048.3.637_9.peg | -
Glucose-6-Phosphate Isomerase | D-Glucose 6-phosphate <-> D-Fructose 6-phosphate | cytosol | 5.3.1.9 | 888048.3.1251_27.peg | -
Phosphoglucomutase | D-Glucose 1-phosphate <-> D-Glucose 6-phosphate | cytosol | 5.4.2.2, 5.4.2.5, 5.4.2.8 | g.3590.peg.1703 | -
Salicin 6 phosphate glucohydrolase | H2O + Salicin 6-phosphate -> 2-(Hydroxymethyl)phenol + beta-D-glucose 6-phosphate | cytosol | 3.2.1.86 | g.3590.peg.664 or g.3590.peg.664 | -
Arbutin 6-phosphate glucohydrolase | Arbutin 6-phosphate + H2O -> D-Glucose 6-phosphate + Hydroquinone | cytosol | 3.2.1.86 | g.3590.peg.664 | -
Arbutin 6-phosphate glucohydrolase | Arbutin 6-phosphate + H2O -> beta-D-glucose 6-phosphate + Hydroquinone | cytosol | 3.2.1.86 | g.3590.peg.664 or g.3590.peg.664 | -
alcohol dehydrogenase (ethanol) | Ethanol + NAD+ <-> Acetaldehyde + H+ + NADH | cytosol | 1.1.1.1, 1.1.1.71 | (g.3590.peg.783 or g.3590.peg.833 or g.3590.peg.1817 or g.3590.peg.61 or g.3590.peg.188) or (g.3590.peg.188 or g.3590.peg.61 or g.3590.peg.833 or g.3590.peg.783 or g.3590.peg.1817) | -
6-phospho-beta-glucosidase | 6-Phospho-beta-D-glucosyl-(1,4)-D-glucose + H2O -> D-Glucose 6-phosphate + D-glucose | cytosol | 3.2.1.86 | g.3590.peg.664 or g.3590.peg.664 | -
aldose 1-epimerase (glucose), reversible | beta D-glucose <-> D-glucose | cytosol | 5.1.3.3 | g.3590.peg.156 | -
Hexokinase (D-Glucose:ATP) | ATP + D-glucose -> ADP + D-Glucose 6-phosphate + H+ | cytosol | 2.7.1.1, 2.7.1.2 | 888048.3.peg.512 | -
Enolase | D-Glycerate 2-phosphate <-> H2O + Phosphoenolpyruvate | cytosol | 4.2.1.11 | 888048.3.778_3.peg | -
Pyruvate Kinase | ADP + H+ + Phosphoenolpyruvate -> ATP + Pyruvate | cytosol | 2.7.1.40 | 888048.3.95_36.peg | -
L-Lactate Dehydrogenase | L-lactate + NAD+ <-> H+ + NADH + Pyruvate | cytosol | 1.1.1.27 | (g.3590.peg.1860 or g.3590.peg.1049) or (g.3590.peg.1860 or g.3590.peg.1049) | -
Pyruvate,phosphate dikinase. | ATP + phosphate + Pyruvate -> AMP + H+ + Phosphoenolpyruvate + Diphosphate | cytosol | 2.7.9.1 | g.3590.peg.1083 | -
fructose-1-phosphate kinase | ATP + D-Fructose 1-phosphate -> ADP + D-Fructose 1,6-bisphosphate + H+ | cytosol | 2.7.1.56 | 888048.3.peg.520 | -
glucose-1-phosphate adenylyltransferase | ATP + D-Glucose 1-phosphate + H+ -> ADP alpha-D-glucoside(2-) + Diphosphate | cytosol | 2.7.7.27 | g.3590.peg.1982 and g.3590.peg.1834 | -
ATPD-glucose 6-phosphotransferase | ATP + beta D-glucose -> ADP + beta-D-glucose 6-phosphate + H+ | cytosol | 2.7.1.1 | g.3590.peg.1753 | -
pyruvate dehydrogenase (dihydrolipoamide) reversible | S-Acetyldihydrolipoamide + CoA <-> Acetyl-CoA + dihydrolipoamide | cytosol | 2.3.1.12 | g.3590.peg.1054 | -
pyruvate dehydrogenase (dihydrolipoamide dehydrogenase) | dihydrolipoamide + NAD+ -> H+ + lipoamide + NADH | cytosol | 1.8.1.4 | g.3590.peg.1491 or g.3590.peg.420 | -
Phosphofructokinase | ATP + D-Tagatose 6-phosphate -> ADP + H+ + D-Tagatose 1,6-biphosphate | cytosol | 2.7.1.11 | (g.3590.peg.1825 and (g.3590.peg.1546 or g.3590.peg.1825)) or g.3590.peg.1271 or g.3590.peg.1087 | -
Phosphoglycerate Mutase | D-Glycerate 2-phosphate <-> 3-Phospho-D-glycerate | cytosol | 5.4.2.1, 5.4.2.11, 5.4.2.12 | 888048.3.1043_33.peg | -

Genes: g.3590.peg.664, g.3590.peg.783, g.3590.peg.833, g.3590.peg.1817, g.3590.peg.61, g.3590.peg.188, 888048.3.778_3.peg, 888048.3.1792_5.peg, 888048.3.637_9.peg, 888048.3.peg.520, g.3590.peg.164, g.3590.peg.156, 888048.3.1190_11.peg, g.3590.peg.1982, g.3590.peg.1834, 888048.3.peg.512, g.3590.peg.1753, g.3590.peg.1860, g.3590.peg.1049, g.3590.peg.1054, g.3590.peg.1491, g.3590.peg.420, 888048.3.94_22.peg, g.3590.peg.1825, g.3590.peg.1546, g.3590.peg.1271, g.3590.peg.1087, 888048.3.1251_27.peg, 888048.3.1188_30.peg, 888048.3.1043_33.peg, g.3590.peg.1703, g.3590.peg.1083, 888048.3.95_36.peg, 888048.3.801_45.peg